One subsystem of bin52.mdl (vicru93/Community-scale-metabolic-modelling-in-AD), a genome-scale metabolic model of an organism or community that the file does not name: 9 reactions and 15 genes.
The model file names no subsystems; reactions are grouped by the subsystem or pathway that their identifiers have in BiGG, VMH, KEGG or MetaCyc, so a group may be only a fragment of its pathway.

reaction | equation | compartment | EC | gene rule | PMID
5-methyltetrahydrofolate:NADP+ oxidoreductase | NADP + 5-Methyltetrahydrofolate <=> NADPH + H+ + 5-10-Methylenetetrahydrofolate | cytosol | 1.5.1.20 | bin52_SPAdes_re-assembly_contigs.fa_assembly.RAST.CDS.1139_mRNA and bin52_SPAdes_re-assembly_contigs.fa_assembly.RAST.CDS.1469 and bin52_SPAdes_re-assembly_contigs.fa_assembly.RAST.CDS.1469_mRNA and bin52_SPAdes_re-assembly_contigs.fa_assembly.RAST.CDS.1139 | -
5,10-methylenetetrahydrofolate:NADP+ oxidoreductase | NADP + 5-10-Methylenetetrahydrofolate <=> NADPH + 5-10-Methenyltetrahydrofolate | cytosol | 1.5.1.5 | bin52_SPAdes_re-assembly_contigs.fa_assembly.RAST.CDS.1393 | -
5,10-Methenyltetrahydrofolate 5-hydrolase(decyclizing) | H2O + 5-10-Methenyltetrahydrofolate <=> H+ + 10-Formyltetrahydrofolate | cytosol | 3.5.4.9 | bin52_SPAdes_re-assembly_contigs.fa_assembly.RAST.CDS.1393 | -
5-Formiminotetrahydrofolate ammonia-lyase (cyclizing) | NH3 + 5-10-Methenyltetrahydrofolate => 2 H+ + 5-Formiminotetrahydrofolate | cytosol | 4.3.1.4 | bin52_SPAdes_re-assembly_contigs.fa_assembly.RAST.CDS.807 and bin52_SPAdes_re-assembly_contigs.fa_assembly.RAST.CDS.807_mRNA and bin52_SPAdes_re-assembly_contigs.fa_assembly.RAST.CDS.1394 and bin52_SPAdes_re-assembly_contigs.fa_assembly.RAST.CDS.1394_mRNA | -
rxn03005 | 2 H+ + Tetrahydrofolate + N-Formyl-GAR <=> H2O + 5-10-Methenyltetrahydrofolate + GAR | cytosol | 2.1.2.2 | bin52_SPAdes_re-assembly_contigs.fa_assembly.RAST.CDS.916 and bin52_SPAdes_re-assembly_contigs.fa_assembly.RAST.CDS.916_mRNA | -
S-Aminomethyldihydrolipoylprotein:(6S)-tetrahydrofolate aminomethyltransferase (ammonia-forming) | H2O + 5-10-Methenyltetrahydrofolate <=> H+ + 5-Formyltetrahydrofolate | cytosol | 2.1.2.10 | bin52_SPAdes_re-assembly_contigs.fa_assembly.RAST.CDS.1896 and bin52_SPAdes_re-assembly_contigs.fa_assembly.RAST.CDS.1896_mRNA | -
5-methyltetrahydrofolate:NAD+ oxidoreductase | NAD + 5-Methyltetrahydrofolate <=> NADH + H+ + 5-10-Methylenetetrahydrofolate | cytosol | 1.5.1.20 | bin52_SPAdes_re-assembly_contigs.fa_assembly.RAST.CDS.1139_mRNA and bin52_SPAdes_re-assembly_contigs.fa_assembly.RAST.CDS.1469 and bin52_SPAdes_re-assembly_contigs.fa_assembly.RAST.CDS.1469_mRNA and bin52_SPAdes_re-assembly_contigs.fa_assembly.RAST.CDS.1139 | -
5,6,7,8-Tetrahydrofolate:NADP+ oxidoreductase | NADPH + H+ + Dihydrofolate => NADP + Tetrahydrofolate | cytosol | 1.5.1.3 | - | -
Formate:tetrahydrofolate ligase (ADP-forming) | ATP + Formate + Tetrahydrofolate => ADP + Phosphate + 10-Formyltetrahydrofolate | cytosol | 6.3.4.3 | bin52_SPAdes_re-assembly_contigs.fa_assembly.RAST.CDS.1140 and bin52_SPAdes_re-assembly_contigs.fa_assembly.RAST.CDS.1140_mRNA | -

Subsystem: One carbon pool by folate